One subsystem of HOP92 (SysBioChalmers/EnzymeConstrained_humanModels), a genome-scale metabolic model of Homo sapiens: 12 reactions and 4 genes.

reaction | equation | compartment | EC | gene rule | PMID
Stearoyl Coenzyme A 9-Desaturase | H+ + myristoyl-CoA + NADPH + O2 → (9E)-tetradecenoyl-CoA + 2 H2O + NADP+ | cytosol | 1.14.19.1 | SCD | -
Stearoyl Coenzyme A 9-Desaturase | H+ + myristoyl-CoA + NADPH + O2 → (7Z)-tetradecenoyl-CoA + 2 H2O + NADP+ | cytosol | 1.14.19.1 | SCD | -
Stearoyl Coenzyme A 9-Desaturase | H+ + myristoyl-CoA + NADPH + O2 → 5-tetradecenoyl-CoA + 2 H2O + NADP+ | cytosol | 1.14.19.1 | SCD | -
HMR_2286 | H+ + NADPH + O2 + palmitoyl-CoA → 2 H2O + NADP+ + palmitoleoyl-CoA | cytosol | 1.14.19.1 | SCD | -
Stearoyl Coenzyme A 9-Desaturase | H+ + NADPH + O2 + palmitoyl-CoA → 7-hexadecenoyl-CoA + 2 H2O + NADP+ | cytosol | 1.14.19.1 | SCD | -
Stearoyl Coenzyme A 9-Desaturase | H+ + NADPH + O2 + stearoyl-CoA → (13Z)-octadecenoyl-CoA + 2 H2O + NADP+ | cytosol | 1.14.19.1 | SCD | -
Stearoyl Coenzyme A 9-Desaturase | H+ + NADPH + O2 + stearoyl-CoA → cis-vaccenoyl-CoA + 2 H2O + NADP+ | cytosol | 1.14.19.1 | SCD | -
HMR_2294 | H+ + NADPH + O2 + stearoyl-CoA → 2 H2O + NADP+ + oleoyl-CoA | cytosol | 1.14.19.1 | SCD | -
HMR 2359 | H+ + NADPH + O2 + oleoyl-CoA → (6Z,9Z)-octadecadienoyl-CoA + 2 H2O + NADP+ | cytosol | 1.14.19.- | FADS2 or FADS1 or FADS3 | -
Stearoyl Coenzyme A 9-Desaturase | H+ + NADPH + O2 + stearoyl-CoA → (9E)-octadecenoyl-CoA + 2 H2O + NADP+ | cytosol | 1.14.19.1 | SCD | -
Stearoyl Coenzyme A 9-Desaturase | H+ + NADPH + O2 + stearoyl-CoA → (7Z)-octadecenoyl-CoA + 2 H2O + NADP+ | cytosol | 1.14.19.1 | SCD | -
HMR 2365 | (8Z,11Z)-eicosadienoyl-CoA + H+ + NADPH + O2 → (5Z,8Z,11Z)-eicosatrienoyl-CoA + 2 H2O + NADP+ | cytosol | 1.14.19.- | FADS2 or FADS1 or FADS3 | -

Subsystem: Fatty acid desaturation (even-chain)